Glycolysis / Gluconeogenesis in Ligilactobacillus acidipiscis
Subsystem of Lactobacillus acidipiscis strain JCM 10692 (Tjmoutinho/Lactobacillus), a genome-scale metabolic model of Ligilactobacillus acidipiscis. It holds 22 reactions and 29 genes.
The model file names no subsystems; reactions are grouped by the subsystem or pathway that their identifiers have in BiGG, VMH, KEGG or MetaCyc, so a group may be only a fragment of its pathway.

reaction | equation | compartment | EC | gene rule | PMID
ITP:oxaloacetate carboxy-lyase (adding ITP; phosphoenolpyruvate-forming) | Oxaloacetate + ITP <=> CO2 + Phosphoenolpyruvate + IDP | cytosol | 4.1.1.32 | 89059_._4_._peg_._2186 | -
ATP:pyruvate 2-O-phosphotransferase | ATP + Pyruvate <=> ADP + Phosphoenolpyruvate + H+ | cytosol | 2.7.1.40 | 89059_._4_._peg_._2287 | -
2-phospho-D-glycerate hydro-lyase (phosphoenolpyruvate-forming) | 2-Phospho-D-glycerate <=> H2O + Phosphoenolpyruvate | cytosol | 4.2.1.11 | 89059_._4_._peg_._357 | -
Salicin 6-phosphate glucohydrolase | H2O + Salicin-6P => beta-D-Glucose 6-phosphate + Saligenin | cytosol | 3.2.1.86 | (89059_._4_._peg_._787 or 89059_._4_._peg_._909 or 89059_._4_._peg_._918 or 89059_._4_._peg_._931) or (89059_._4_._peg_._787 or 89059_._4_._peg_._909 or 89059_._4_._peg_._918 or 89059_._4_._peg_._931) | -
beta-D-Glucose 6-phosphate ketol-isomerase | beta-D-Glucose 6-phosphate <=> D-fructose-6-phosphate | cytosol | 5.3.1.9 | 89059_._4_._peg_._2067 | -
ATP:beta-D-glucose 6-phosphotransferase | ATP + beta-D-Glucose <=> ADP + H+ + beta-D-Glucose 6-phosphate | cytosol | 2.7.1.1, 2.7.1.2 | 89059_._4_._peg_._2177 | -
alpha-D-Glucose 6-phosphate ketol-isomerase | D-glucose-6-phosphate <=> beta-D-Glucose 6-phosphate | cytosol | 5.1.3.15, 5.3.1.9 | 89059_._4_._peg_._2067 | -
D-Glyceraldehyde-3-phosphate:NAD+ oxidoreductase(phosphorylating) | NAD + Phosphate + Glyceraldehyde3-phosphate <=> NADH + H+ + 1,3-Bisphospho-D-glycerate | cytosol | 1.2.1.12, 1.2.1.59 | 89059_._4_._peg_._1338 | -
ATP:3-phospho-D-glycerate 1-phosphotransferase | ATP + 3-Phosphoglycerate <=> ADP + 1,3-Bisphospho-D-glycerate | cytosol | 2.7.2.3 | 89059_._4_._peg_._1339 | -
3-phospho-D-glycerate 1,2-phosphomutase | H+ + 1,3-Bisphospho-D-glycerate <=> DPG | cytosol | 5.4.2.1, 5.4.2.4 | 89059_._4_._peg_._12 | -
GTP:oxaloacetate carboxy-lyase (adding GTP;phosphoenolpyruvate-forming) | Oxaloacetate + GTP => CO2 + GDP + Phosphoenolpyruvate | cytosol | 4.1.1.32 | 89059_._4_._peg_._2186 | -
(S)-Lactate:NAD+ oxidoreductase | NAD + L-Lactate <=> NADH + Pyruvate + H+ | cytosol | 1.1.1.27 | (89059_._4_._peg_._101 or 89059_._4_._peg_._978) or (89059_._4_._peg_._101 or 89059_._4_._peg_._978) | -
pyruvate:thiamin diphosphate acetaldehydetransferase (decarboxylating) | Pyruvate + TPP + H+ => CO2 + 2-Hydroxyethyl-ThPP | cytosol | 1.2.4.1, 2.2.1.6, 4.1.1.1 | 89059_._4_._peg_._2083 or (89059_._4_._peg_._1011 and 89059_._4_._peg_._1012) | -
2-(alpha-Hydroxyethyl)thiamine diphosphate:lipoamide | Lipoamide + 2-Hydroxyethyl-ThPP <=> TPP + S-Acetyldihydrolipoamide | cytosol | 1.2.4.1 | 89059_._4_._peg_._1011 and 89059_._4_._peg_._1012 | -
acetyl-CoA:enzyme N6-(dihydrolipoyl)lysine S-acetyltransferase | Acetyl-CoA + Dihydrolipoamide <=> CoA + S-Acetyldihydrolipoamide | cytosol | 2.3.1.12 | 89059_._4_._peg_._1010 | -
D-glyceraldehyde-3-phosphate aldose-ketose-isomerase | Glyceraldehyde3-phosphate <=> Glycerone-phosphate | cytosol | 5.3.1.1 | 89059_._4_._peg_._1340 | -
Arbutin 6-phosphate glucohydrolase | H2O + Arbutin-6P => Quinol + beta-D-Glucose 6-phosphate | cytosol | 3.2.1.86 | (89059_._4_._peg_._787 or 89059_._4_._peg_._909 or 89059_._4_._peg_._918 or 89059_._4_._peg_._931) or (89059_._4_._peg_._787 or 89059_._4_._peg_._909 or 89059_._4_._peg_._918 or 89059_._4_._peg_._931) | -
2-Phospho-D-glycerate 2,3-phosphomutase | 2-Phospho-D-glycerate <=> 3-Phosphoglycerate | cytosol | 5.4.2.1, 5.4.2.11, 5.4.2.12 | 89059_._4_._peg_._1829 or 89059_._4_._peg_._2042 or 89059_._4_._peg_._726 | -
Ethanol:NAD+ oxidoreductase | NAD + Ethanol <=> NADH + H+ + Acetaldehyde | cytosol | 1.1.1.1, 1.1.1.71 | (89059_._4_._peg_._1256 or 89059_._4_._peg_._1257 or 89059_._4_._peg_._135 or 89059_._4_._peg_._469) or (89059_._4_._peg_._1256 or 89059_._4_._peg_._1257 or 89059_._4_._peg_._135 or 89059_._4_._peg_._469) | -
Acetaldehyde:NAD+ oxidoreductase | H2O + NAD + Acetaldehyde => NADH + Acetate + 2 H+ | cytosol | 1.2.1.3, 1.2.1.5 | 89059_._4_._peg_._2802 | -
alpha-D-Glucose 1-phosphate 1,6-phosphomutase | Glucose-1-phosphate <=> D-glucose-6-phosphate | cytosol | 5.4.2.2, 5.4.2.5 | 89059_._4_._peg_._1036 | -
D-glucose 1-epimerase | D-Glucose <=> beta-D-Glucose | cytosol | 5.1.3.3 | 89059_._4_._peg_._2344 | -